Fluorobenzoate degradation in Enterobacter cloacae subsp. cloacae ENHKU01
Subsystem of Path2Models BMID000000142798, a genome-scale metabolic model of Enterobacter cloacae subsp. cloacae ENHKU01. It holds 2 reactions and 1 gene.
The model assigns no subsystems; reactions are grouped by the KEGG pathway of their KEGG reaction, so a group may be only a fragment of its pathway. Arrows are two-way because the pipeline did not curate directions.

1. 4-fluoromuconolactone lactonohydrolase (MNXR60665_i), EC 3.1.1.45
   H2O + 4-Fluoromuconolactone <-> 2 H(+) + maleylacetate + fluoride  (intracellular)
   Genes: ECENHK_21200

2. 5-fluoromuconolactone lactonohydrolase (MNXR60664_i), EC 3.1.1.45
   H2O + 5-Fluoromuconolactone <-> 2 H(+) + maleylacetate + fluoride  (intracellular)
   Genes: ECENHK_21200